NAD Metabolism in an organism or community that the file does not name
Subsystem of GCF_001406695.1 (pascalaldo/bigg_models_data), a genome-scale metabolic model of an organism or community that the file does not name. It holds 4 reactions and 5 genes.
The model file names no subsystems; reactions are grouped by the subsystem or pathway that their identifiers have in BiGG, VMH, KEGG or MetaCyc, so a group may be only a fragment of its pathway.

reaction | equation | compartment | EC | gene rule | PMID
DNADDP: Deamino-NAD+ nucleotidohydrolase | Deamino-NAD+ + H2O -> AMP + 2 H+ + Nicotinate D-ribonucleotide | cytosol | 3.6.1.22, 3.6.1.9 | CLOINNGCF_001406695_08065 | -
NT5C: 5'-nucleotidase | H2O + Nicotinate D-ribonucleotide -> Nicotinate D-ribonucleoside + Phosphate | cytosol | 3.1.3.-, 3.1.3.5 | - | -
NADS2: Nicotinate-mononucleotide adenylyltransferase | ATP + Deamino-NAD+ + L-Glutamine + H2O -> AMP + L-Glutamate + H+ + Nicotinamide adenine dinucleotide + Diphosphate | cytosol | 6.3.5.1 | CLOINNGCF_001406695_15945 or CLOINNGCF_001406695_17495 | -
PNP: Purine nucleoside phosphorylase | Phosphate + N Ribosylnicotinamide <-> H+ + Nicotinamide + Alpha-D-Ribose 1-phosphate | cytosol | 2.4.2.1 | CLOINNGCF_001406695_09120 or CLOINNGCF_001406695_18055 | -